Path2Models BMID000000142617: Folate biosynthesis
Organism: Roseburia intestinalis M50/1
10 reactions and 4 genes.
The model assigns no subsystems; reactions are grouped by the KEGG pathway of their KEGG reaction, so a group may be only a fragment of its pathway. Arrows are two-way because the pipeline did not curate directions.

1. dihydrofolate:NAD+ oxidoreductase (MNXR14999_i), EC 1.5.1.3
   H(+) + NADH(2-) + folate <-> dihydrofolate(2-) + NAD(+)  (intracellular)
   Genes: ROI_35390

2. 5,6,7,8-tetrahydrofolate:NAD+ oxidoreductase (MNXR14705_i), EC 1.5.1.3
   H(+) + NADH(2-) + dihydrofolate(2-) <-> (6S)-5,6,7,8-tetrahydrofolate + NAD(+)  (intracellular)
   Genes: ROI_35390

3. 5,6,7,8-tetrahydrofolate:NAD+ oxidoreductase (MNXR14706_i), EC 1.5.1.3
   2 H(+) + 2 NADH(2-) + folate <-> (6S)-5,6,7,8-tetrahydrofolate + 2 NAD(+)  (intracellular)
   Genes: ROI_35390

4. 5,6,7,8-tetrahydrofolate:NADP+ oxidoreductase (MNXR1561_i), EC 1.5.1.3
   H(+) + dihydrofolate(2-) + NADPH <-> NADP(+) + (6S)-5,6,7,8-tetrahydrofolate  (intracellular)
   Genes: ROI_35390

5. dihydrofolate:NADP+ oxidoreductase (MNXR2269_i), EC 1.5.1.3
   H(+) + NADPH + folate <-> dihydrofolate(2-) + NADP(+)  (intracellular)
   Genes: ROI_35390

6. 7,8-dihydropteroate:L-glutamate ligase (ADP-forming) (MNXR32670_i), EC 6.3.2.12, 6.3.2.17
   H(+) + dihydrofolate(2-) + ADP + phosphate <-> ATP + L-glutamate + 7,8-dihydropteroate  (intracellular)
   Genes: ROI_38600

7. Tetrahydrofolyl-[Glu](n):L-glutamate gamma-ligase (ADP-forming) (MNXR36005_i), EC 6.3.2.17
   Tetrahydrofolyl-[Glu](n) + ATP + L-glutamate <-> Tetrahydrofolyl-[Glu](n) + ADP + phosphate  (intracellular)
   Genes: ROI_38600

8. Tetrahydrofolate:L-glutamate gamma-ligase (ADP-forming) (MNXR55940_i), EC 6.3.2.17
   ATP + (6S)-5,6,7,8-tetrahydrofolate + L-glutamate <-> a tetrahydrofolate-glutamate + ADP + phosphate  (intracellular)
   Genes: ROI_38600

9. 5,6,7,8-tetrahydrofolate:NADP+ oxidoreductase (MNXR14707_i), EC 1.5.1.3
   2 H(+) + 2 NADPH + folate <-> 2 NADP(+) + (6S)-5,6,7,8-tetrahydrofolate  (intracellular)
   Genes: ROI_35390

10. GTP 8,9-lyase (cyclic pyranopterin monophosphate-forming) (MNXR61132_i), EC 4.1.99.18
   H2O + GTP <-> diphosphate(3-) + cyclic pyranopterin monophosphate hydrate  (intracellular)
   Genes: ROI_02460 or ROI_02540

Genes: ROI_35390, ROI_38600, ROI_02460, ROI_02540